pyruvate fermentation to opines in an organism or community that the file does not name
Subsystem of metaCyc (sthiele/pyasp), a genome-scale metabolic model of an organism or community that the file does not name. It holds 4 reactions.
The model file names no subsystems; reactions are grouped by the subsystem or pathway that their identifiers have in BiGG, VMH, KEGG or MetaCyc, so a group may be only a fragment of its pathway.

- H2O: H2O + NAD+: C21H26N7O14P2 + N-(Carboxymethyl)-D-alanine: C5H8NO4 <-> H+: H + NADH: C21H27N7O14P2 + pyruvate: C3H3O3 + glycine: C2H5NO2 in the CCO-CYTOSOL. N-(carboxymethyl)-D-alanine:NAD+ oxidoreductase (glycine-forming), no gene assigned.
- 2 H+: H + H2O: H2O + NAD+: C21H26N7O14P2 + 2,2'-iminodipropanoate: C6H7NO4 <-> NADH: C21H27N7O14P2 + pyruvate: C3H3O3 + L-alanine: C3H7NO2 in the CCO-CYTOSOL. 2,2'-iminodipropanoate:NAD+ oxidoreductase (L-alanine-forming), no gene assigned.
- 2 H+: H + H2O: H2O + NAD+: C21H26N7O14P2 + beta-alanopine: C6H7NO4 <-> NADH: C21H27N7O14P2 + pyruvate: C3H3O3 + beta-alanine: C3H7NO2 in the CCO-CYTOSOL. N-(D-1-carboxyethyl)-beta-alanine:NAD+ oxidoreductase, no gene assigned.
- H2O: H2O + NAD+: C21H26N7O14P2 + tauropine: C5H10NO5S <-> H+: H + NADH: C21H27N7O14P2 + pyruvate: C3H3O3 + taurine: C2H7NO3S in the CCO-CYTOSOL. tauropine:NAD+ oxidoreductase (taurine-forming), no gene assigned.